Reactions with no subsystem in an organism or community that the file does not name (part 6 of 11)
Subsystem of tarmodel_candida (hongzhonglu/AlphaGEM), a genome-scale metabolic model of an organism or community that the file does not name. It holds 1460 reactions and 428 genes.

649. MLCL (2-16:1, 3-16:1, 4-18:1):PC (1-16:1, 2-16:1) acyltransferase, mitochondrial membrane (r_2661), EC 2.3.1.23
   phosphatidylcholine (1-16:1, 2-16:1) + monolysocardiolipin (2-16:1, 3-16:1, 4-18:1) <-> 1-acylglycerophosphocholine (16:1) + cardiolipin (1-16:1, 2-16:1, 3-16:1, 4-18:1)  (mitochondrial membrane)
   Genes: A0A1D8PIG7
   Evidence: PMID 22345606

650. MLCL (2-16:1, 3-16:1, 4-18:1):PC (1-16:1, 2-18:1) acyltransferase, mitochondrial membrane (r_2665), EC 2.3.1.23
   phosphatidylcholine (1-16:1, 2-18:1) + monolysocardiolipin (2-16:1, 3-16:1, 4-18:1) <-> 1-acylglycerophosphocholine (16:1) + cardiolipin (1-18:1, 2-16:1, 3-16:1, 4-18:1)  (mitochondrial membrane)
   Genes: A0A1D8PIG7
   Evidence: PMID 22345606

651. MLCL (2-18:1, 3-16:0, 4-16:1):PC (1-16:1, 2-16:1) acyltransferase, mitochondrial membrane (r_2669), EC 2.3.1.23
   phosphatidylcholine (1-16:1, 2-16:1) + monolysocardiolipin (2-18:1, 3-16:0, 4-16:1) <-> 1-acylglycerophosphocholine (16:1) + cardiolipin (1-16:1, 2-18:1, 3-16:0, 4-16:1)  (mitochondrial membrane)
   Genes: A0A1D8PIG7
   Evidence: PMID 22345606

652. MLCL (2-18:1, 3-16:0, 4-16:1):PC (1-16:1, 2-18:1) acyltransferase, mitochondrial membrane (r_2673), EC 2.3.1.23
   phosphatidylcholine (1-16:1, 2-18:1) + monolysocardiolipin (2-18:1, 3-16:0, 4-16:1) <-> 1-acylglycerophosphocholine (16:1) + cardiolipin (1-18:1, 2-18:1, 3-16:0, 4-16:1)  (mitochondrial membrane)
   Genes: A0A1D8PIG7
   Evidence: PMID 22345606

653. MLCL (2-18:1, 3-16:1, 4-16:1):PC (1-16:1, 2-16:1) acyltransferase, mitochondrial membrane (r_2677), EC 2.3.1.23
   phosphatidylcholine (1-16:1, 2-16:1) + monolysocardiolipin (2-18:1, 3-16:1, 4-16:1) <-> 1-acylglycerophosphocholine (16:1) + cardiolipin (1-16:1, 2-18:1, 3-16:1, 4-16:1)  (mitochondrial membrane)
   Genes: A0A1D8PIG7
   Evidence: PMID 22345606

654. MLCL (2-18:1, 3-16:1, 4-16:1):PC (1-16:1, 2-18:1) acyltransferase, mitochondrial membrane (r_2681), EC 2.3.1.23
   phosphatidylcholine (1-16:1, 2-18:1) + monolysocardiolipin (2-18:1, 3-16:1, 4-16:1) <-> 1-acylglycerophosphocholine (16:1) + cardiolipin (1-18:1, 2-18:1, 3-16:1, 4-16:1)  (mitochondrial membrane)
   Genes: A0A1D8PIG7
   Evidence: PMID 22345606

655. MLCL (2-18:1, 3-18:0, 4-16:1):PC (1-16:1, 2-16:1) acyltransferase, mitochondrial membrane (r_2685), EC 2.3.1.23
   phosphatidylcholine (1-16:1, 2-16:1) + monolysocardiolipin (2-18:1, 3-18:0, 4-16:1) <-> 1-acylglycerophosphocholine (16:1) + cardiolipin (1-16:1, 2-18:1, 3-18:0, 4-16:1)  (mitochondrial membrane)
   Genes: A0A1D8PIG7
   Evidence: PMID 22345606

656. MLCL (2-18:1, 3-18:0, 4-16:1):PC (1-16:1, 2-18:1) acyltransferase, mitochondrial membrane (r_2689), EC 2.3.1.23
   phosphatidylcholine (1-16:1, 2-18:1) + monolysocardiolipin (2-18:1, 3-18:0, 4-16:1) <-> 1-acylglycerophosphocholine (16:1) + cardiolipin (1-18:1, 2-18:1, 3-18:0, 4-16:1)  (mitochondrial membrane)
   Genes: A0A1D8PIG7
   Evidence: PMID 22345606

657. MLCL (2-18:1, 3-18:1, 4-16:1):PC (1-16:1, 2-16:1) acyltransferase, mitochondrial membrane (r_2693), EC 2.3.1.23
   phosphatidylcholine (1-16:1, 2-16:1) + monolysocardiolipin (2-18:1, 3-18:1, 4-16:1) <-> 1-acylglycerophosphocholine (16:1) + cardiolipin (1-16:1, 2-18:1, 3-18:1, 4-16:1)  (mitochondrial membrane)
   Genes: A0A1D8PIG7
   Evidence: PMID 22345606

658. MLCL (2-18:1, 3-18:1, 4-16:1):PC (1-16:1, 2-18:1) acyltransferase, mitochondrial membrane (r_2697), EC 2.3.1.23
   phosphatidylcholine (1-16:1, 2-18:1) + monolysocardiolipin (2-18:1, 3-18:1, 4-16:1) <-> 1-acylglycerophosphocholine (16:1) + cardiolipin (1-18:1, 2-18:1, 3-18:1, 4-16:1)  (mitochondrial membrane)
   Genes: A0A1D8PIG7
   Evidence: PMID 22345606

659. MLCL (2-18:1, 3-16:0, 4-18:1):PC (1-16:1, 2-16:1) acyltransferase, mitochondrial membrane (r_2701), EC 2.3.1.23
   phosphatidylcholine (1-16:1, 2-16:1) + monolysocardiolipin (2-18:1, 3-16:0, 4-18:1) <-> 1-acylglycerophosphocholine (16:1) + cardiolipin (1-16:1, 2-18:1, 3-16:0, 4-18:1)  (mitochondrial membrane)
   Genes: A0A1D8PIG7
   Evidence: PMID 22345606

660. MLCL (2-18:1, 3-16:0, 4-18:1):PC (1-16:1, 2-18:1) acyltransferase, mitochondrial membrane (r_2705), EC 2.3.1.23
   phosphatidylcholine (1-16:1, 2-18:1) + monolysocardiolipin (2-18:1, 3-16:0, 4-18:1) <-> 1-acylglycerophosphocholine (16:1) + cardiolipin (1-18:1, 2-18:1, 3-16:0, 4-18:1)  (mitochondrial membrane)
   Genes: A0A1D8PIG7
   Evidence: PMID 22345606

661. MLCL (2-18:1, 3-16:1, 4-18:1):PC (1-16:1, 2-18:1) acyltransferase, mitochondrial membrane (r_2713), EC 2.3.1.23
   phosphatidylcholine (1-16:1, 2-18:1) + monolysocardiolipin (2-18:1, 3-16:1, 4-18:1) <-> 1-acylglycerophosphocholine (16:1) + cardiolipin (1-18:1, 2-18:1, 3-16:1, 4-18:1)  (mitochondrial membrane)
   Genes: A0A1D8PIG7
   Evidence: PMID 22345606

662. MLCL (1-16:0, 2-16:1, 4-16:1):PC (1-16:1, 2-16:1) acyltransferase, mitochondrial membrane (r_2717), EC 2.3.1.23
   phosphatidylcholine (1-16:1, 2-16:1) + monolysocardiolipin (1-16:0, 2-16:1, 4-16:1) <-> 1-acylglycerophosphocholine (16:1) + cardiolipin (1-16:0, 2-16:1, 3-16:1, 4-16:1)  (mitochondrial membrane)
   Genes: A0A1D8PIG7
   Evidence: PMID 22345606

663. MLCL (1-16:0, 2-16:1, 4-16:1):PC (1-16:1, 2-18:1) acyltransferase, mitochondrial membrane (r_2721), EC 2.3.1.23
   phosphatidylcholine (1-16:1, 2-18:1) + monolysocardiolipin (1-16:0, 2-16:1, 4-16:1) <-> 1-acylglycerophosphocholine (16:1) + cardiolipin (1-16:0, 2-16:1, 3-18:1, 4-16:1)  (mitochondrial membrane)
   Genes: A0A1D8PIG7
   Evidence: PMID 22345606

664. MLCL (1-16:0, 2-16:1, 4-18:1):PC (1-16:1, 2-16:1) acyltransferase, mitochondrial membrane (r_2725), EC 2.3.1.23
   phosphatidylcholine (1-16:1, 2-16:1) + monolysocardiolipin (1-16:0, 2-16:1, 4-18:1) <-> 1-acylglycerophosphocholine (16:1) + cardiolipin (1-16:0, 2-16:1, 3-16:1, 4-18:1)  (mitochondrial membrane)
   Genes: A0A1D8PIG7
   Evidence: PMID 22345606

665. MLCL (1-16:0, 2-16:1, 4-18:1):PC (1-16:1, 2-18:1) acyltransferase, mitochondrial membrane (r_2729), EC 2.3.1.23
   phosphatidylcholine (1-16:1, 2-18:1) + monolysocardiolipin (1-16:0, 2-16:1, 4-18:1) <-> 1-acylglycerophosphocholine (16:1) + cardiolipin (1-16:0, 2-16:1, 3-18:1, 4-18:1)  (mitochondrial membrane)
   Genes: A0A1D8PIG7
   Evidence: PMID 22345606

666. MLCL (1-16:1, 2-16:1, 4-16:1):PC (1-16:1, 2-18:1) acyltransferase, mitochondrial membrane (r_2737), EC 2.3.1.23
   phosphatidylcholine (1-16:1, 2-18:1) + monolysocardiolipin (1-16:1, 2-16:1, 4-16:1) <-> 1-acylglycerophosphocholine (16:1) + cardiolipin (1-16:1, 2-16:1, 3-18:1, 4-16:1)  (mitochondrial membrane)
   Genes: A0A1D8PIG7
   Evidence: PMID 22345606

667. MLCL (1-16:1, 2-16:1, 4-18:1):PC (1-16:1, 2-16:1) acyltransferase, mitochondrial membrane (r_2741), EC 2.3.1.23
   phosphatidylcholine (1-16:1, 2-16:1) + monolysocardiolipin (1-16:1, 2-16:1, 4-18:1) <-> 1-acylglycerophosphocholine (16:1) + cardiolipin (1-16:1, 2-16:1, 3-16:1, 4-18:1)  (mitochondrial membrane)
   Genes: A0A1D8PIG7
   Evidence: PMID 22345606

668. MLCL (1-16:1, 2-16:1, 4-18:1):PC (1-16:1, 2-18:1) acyltransferase, mitochondrial membrane (r_2745), EC 2.3.1.23
   phosphatidylcholine (1-16:1, 2-18:1) + monolysocardiolipin (1-16:1, 2-16:1, 4-18:1) <-> 1-acylglycerophosphocholine (16:1) + cardiolipin (1-16:1, 2-16:1, 3-18:1, 4-18:1)  (mitochondrial membrane)
   Genes: A0A1D8PIG7
   Evidence: PMID 22345606

669. MLCL (1-18:0, 2-16:1, 4-16:1):PC (1-16:1, 2-16:1) acyltransferase, mitochondrial membrane (r_2749), EC 2.3.1.23
   phosphatidylcholine (1-16:1, 2-16:1) + monolysocardiolipin (1-18:0, 2-16:1, 4-16:1) <-> 1-acylglycerophosphocholine (16:1) + cardiolipin (1-18:0, 2-16:1, 3-16:1, 4-16:1)  (mitochondrial membrane)
   Genes: A0A1D8PIG7
   Evidence: PMID 22345606

670. MLCL (1-18:0, 2-16:1, 4-16:1):PC (1-16:1, 2-18:1) acyltransferase, mitochondrial membrane (r_2753), EC 2.3.1.23
   phosphatidylcholine (1-16:1, 2-18:1) + monolysocardiolipin (1-18:0, 2-16:1, 4-16:1) <-> 1-acylglycerophosphocholine (16:1) + cardiolipin (1-18:0, 2-16:1, 3-18:1, 4-16:1)  (mitochondrial membrane)
   Genes: A0A1D8PIG7
   Evidence: PMID 22345606

671. MLCL (1-18:0, 2-16:1, 4-18:1):PC (1-16:1, 2-16:1) acyltransferase, mitochondrial membrane (r_2757), EC 2.3.1.23
   phosphatidylcholine (1-16:1, 2-16:1) + monolysocardiolipin (1-18:0, 2-16:1, 4-18:1) <-> 1-acylglycerophosphocholine (16:1) + cardiolipin (1-18:0, 2-16:1, 3-16:1, 4-18:1)  (mitochondrial membrane)
   Genes: A0A1D8PIG7
   Evidence: PMID 22345606

672. MLCL (1-18:0, 2-16:1, 4-18:1):PC (1-16:1, 2-18:1) acyltransferase, mitochondrial membrane (r_2761), EC 2.3.1.23
   phosphatidylcholine (1-16:1, 2-18:1) + monolysocardiolipin (1-18:0, 2-16:1, 4-18:1) <-> 1-acylglycerophosphocholine (16:1) + cardiolipin (1-18:0, 2-16:1, 3-18:1, 4-18:1)  (mitochondrial membrane)
   Genes: A0A1D8PIG7
   Evidence: PMID 22345606

673. MLCL (1-18:1, 2-16:1, 4-16:1):PC (1-16:1, 2-16:1) acyltransferase, mitochondrial membrane (r_2765), EC 2.3.1.23
   phosphatidylcholine (1-16:1, 2-16:1) + monolysocardiolipin (1-18:1, 2-16:1, 4-16:1) <-> 1-acylglycerophosphocholine (16:1) + cardiolipin (1-18:1, 2-16:1, 3-16:1, 4-16:1)  (mitochondrial membrane)
   Genes: A0A1D8PIG7
   Evidence: PMID 22345606

674. MLCL (1-18:1, 2-16:1, 4-16:1):PC (1-16:1, 2-18:1) acyltransferase, mitochondrial membrane (r_2769), EC 2.3.1.23
   phosphatidylcholine (1-16:1, 2-18:1) + monolysocardiolipin (1-18:1, 2-16:1, 4-16:1) <-> 1-acylglycerophosphocholine (16:1) + cardiolipin (1-18:1, 2-16:1, 3-18:1, 4-16:1)  (mitochondrial membrane)
   Genes: A0A1D8PIG7
   Evidence: PMID 22345606

675. MLCL (1-18:1, 2-16:1, 4-18:1):PC (1-16:1, 2-16:1) acyltransferase, mitochondrial membrane (r_2773), EC 2.3.1.23
   phosphatidylcholine (1-16:1, 2-16:1) + monolysocardiolipin (1-18:1, 2-16:1, 4-18:1) <-> 1-acylglycerophosphocholine (16:1) + cardiolipin (1-18:1, 2-16:1, 3-16:1, 4-18:1)  (mitochondrial membrane)
   Genes: A0A1D8PIG7
   Evidence: PMID 22345606

676. MLCL (1-18:1, 2-16:1, 4-18:1):PC (1-16:1, 2-18:1) acyltransferase, mitochondrial membrane (r_2777), EC 2.3.1.23
   phosphatidylcholine (1-16:1, 2-18:1) + monolysocardiolipin (1-18:1, 2-16:1, 4-18:1) <-> 1-acylglycerophosphocholine (16:1) + cardiolipin (1-18:1, 2-16:1, 3-18:1, 4-18:1)  (mitochondrial membrane)
   Genes: A0A1D8PIG7
   Evidence: PMID 22345606

677. MLCL (1-16:0, 2-18:1, 4-16:1):PC (1-16:1, 2-16:1) acyltransferase, mitochondrial membrane (r_2781), EC 2.3.1.23
   phosphatidylcholine (1-16:1, 2-16:1) + monolysocardiolipin (1-16:0, 2-18:1, 4-16:1) <-> 1-acylglycerophosphocholine (16:1) + cardiolipin (1-16:0, 2-18:1, 3-16:1, 4-16:1)  (mitochondrial membrane)
   Genes: A0A1D8PIG7
   Evidence: PMID 22345606

678. MLCL (1-16:0, 2-18:1, 4-16:1):PC (1-16:1, 2-18:1) acyltransferase, mitochondrial membrane (r_2785), EC 2.3.1.23
   phosphatidylcholine (1-16:1, 2-18:1) + monolysocardiolipin (1-16:0, 2-18:1, 4-16:1) <-> 1-acylglycerophosphocholine (16:1) + cardiolipin (1-16:0, 2-18:1, 3-18:1, 4-16:1)  (mitochondrial membrane)
   Genes: A0A1D8PIG7
   Evidence: PMID 22345606

679. MLCL (1-16:0, 2-18:1, 4-18:1):PC (1-16:1, 2-16:1) acyltransferase, mitochondrial membrane (r_2789), EC 2.3.1.23
   phosphatidylcholine (1-16:1, 2-16:1) + monolysocardiolipin (1-16:0, 2-18:1, 4-18:1) <-> 1-acylglycerophosphocholine (16:1) + cardiolipin (1-16:0, 2-18:1, 3-16:1, 4-18:1)  (mitochondrial membrane)
   Genes: A0A1D8PIG7
   Evidence: PMID 22345606

680. MLCL (1-16:0, 2-18:1, 4-18:1):PC (1-16:1, 2-18:1) acyltransferase, mitochondrial membrane (r_2793), EC 2.3.1.23
   phosphatidylcholine (1-16:1, 2-18:1) + monolysocardiolipin (1-16:0, 2-18:1, 4-18:1) <-> 1-acylglycerophosphocholine (16:1) + cardiolipin (1-16:0, 2-18:1, 3-18:1, 4-18:1)  (mitochondrial membrane)
   Genes: A0A1D8PIG7
   Evidence: PMID 22345606

681. MLCL (1-16:1, 2-18:1, 4-16:1):PC (1-16:1, 2-16:1) acyltransferase, mitochondrial membrane (r_2797), EC 2.3.1.23
   phosphatidylcholine (1-16:1, 2-16:1) + monolysocardiolipin (1-16:1, 2-18:1, 4-16:1) <-> 1-acylglycerophosphocholine (16:1) + cardiolipin (1-16:1, 2-18:1, 3-16:1, 4-16:1)  (mitochondrial membrane)
   Genes: A0A1D8PIG7
   Evidence: PMID 22345606

682. MLCL (1-16:1, 2-18:1, 4-16:1):PC (1-16:1, 2-18:1) acyltransferase, mitochondrial membrane (r_2801), EC 2.3.1.23
   phosphatidylcholine (1-16:1, 2-18:1) + monolysocardiolipin (1-16:1, 2-18:1, 4-16:1) <-> 1-acylglycerophosphocholine (16:1) + cardiolipin (1-16:1, 2-18:1, 3-18:1, 4-16:1)  (mitochondrial membrane)
   Genes: A0A1D8PIG7
   Evidence: PMID 22345606

683. MLCL (1-16:1, 2-18:1, 4-18:1):PC (1-16:1, 2-16:1) acyltransferase, mitochondrial membrane (r_2805), EC 2.3.1.23
   phosphatidylcholine (1-16:1, 2-16:1) + monolysocardiolipin (1-16:1, 2-18:1, 4-18:1) <-> 1-acylglycerophosphocholine (16:1) + cardiolipin (1-16:1, 2-18:1, 3-16:1, 4-18:1)  (mitochondrial membrane)
   Genes: A0A1D8PIG7
   Evidence: PMID 22345606

684. MLCL (1-16:1, 2-18:1, 4-18:1):PC (1-16:1, 2-18:1) acyltransferase, mitochondrial membrane (r_2809), EC 2.3.1.23
   phosphatidylcholine (1-16:1, 2-18:1) + monolysocardiolipin (1-16:1, 2-18:1, 4-18:1) <-> 1-acylglycerophosphocholine (16:1) + cardiolipin (1-16:1, 2-18:1, 3-18:1, 4-18:1)  (mitochondrial membrane)
   Genes: A0A1D8PIG7
   Evidence: PMID 22345606

685. lysoPC acyltransferase (1-16:1, 2-16:1), mitochondrial membrane (r_2814)
   palmitoleoyl-CoA(4-) + 1-acylglycerophosphocholine (16:1) -> CoA + phosphatidylcholine (1-16:1, 2-16:1)  (mitochondrial membrane)

686. lysoPC acyltransferase (1-16:1, 2-18:1), mitochondrial membrane (r_2815)
   oleoyl-CoA + 1-acylglycerophosphocholine (16:1) -> CoA + phosphatidylcholine (1-16:1, 2-18:1)  (mitochondrial membrane)

687. MLCL (1-16:1, 2-18:1, 4-18:1):PC (1-18:0, 2-18:1) acyltransferase, mitochondrial membrane (r_2810), EC 2.3.1.23
   phosphatidylcholine (1-18:0, 2-18:1) + monolysocardiolipin (1-16:1, 2-18:1, 4-18:1) <-> 1-acylglycerophosphocholine (18:0) + cardiolipin (1-16:1, 2-18:1, 3-18:1, 4-18:1)  (mitochondrial membrane)
   Genes: A0A1D8PIG7
   Evidence: PMID 22345606

688. MLCL (2-16:1, 3-16:0, 4-16:1):PC (1-18:0, 2-16:1) acyltransferase, mitochondrial membrane (r_2622), EC 2.3.1.23
   phosphatidylcholine (1-18:0, 2-16:1) + monolysocardiolipin (2-16:1, 3-16:0, 4-16:1) <-> 1-acylglycerophosphocholine (18:0) + cardiolipin (1-16:1, 2-16:1, 3-16:0, 4-16:1)  (mitochondrial membrane)
   Genes: A0A1D8PIG7
   Evidence: PMID 22345606

689. MLCL (2-16:1, 3-16:0, 4-16:1):PC (1-18:0, 2-18:1) acyltransferase, mitochondrial membrane (r_2626), EC 2.3.1.23
   phosphatidylcholine (1-18:0, 2-18:1) + monolysocardiolipin (2-16:1, 3-16:0, 4-16:1) <-> 1-acylglycerophosphocholine (18:0) + cardiolipin (1-18:1, 2-16:1, 3-16:0, 4-16:1)  (mitochondrial membrane)
   Genes: A0A1D8PIG7
   Evidence: PMID 22345606

690. MLCL (2-16:1, 3-16:1, 4-16:1):PC (1-18:0, 2-18:1) acyltransferase, mitochondrial membrane (r_2634), EC 2.3.1.23
   phosphatidylcholine (1-18:0, 2-18:1) + monolysocardiolipin (2-16:1, 3-16:1, 4-16:1) <-> 1-acylglycerophosphocholine (18:0) + cardiolipin (1-18:1, 2-16:1, 3-16:1, 4-16:1)  (mitochondrial membrane)
   Genes: A0A1D8PIG7
   Evidence: PMID 22345606

691. MLCL (2-16:1, 3-18:0, 4-16:1):PC (1-18:0, 2-16:1) acyltransferase, mitochondrial membrane (r_2638), EC 2.3.1.23
   phosphatidylcholine (1-18:0, 2-16:1) + monolysocardiolipin (2-16:1, 3-18:0, 4-16:1) <-> 1-acylglycerophosphocholine (18:0) + cardiolipin (1-16:1, 2-16:1, 3-18:0, 4-16:1)  (mitochondrial membrane)
   Genes: A0A1D8PIG7
   Evidence: PMID 22345606

692. MLCL (2-16:1, 3-18:0, 4-16:1):PC (1-18:0, 2-18:1) acyltransferase, mitochondrial membrane (r_2642), EC 2.3.1.23
   phosphatidylcholine (1-18:0, 2-18:1) + monolysocardiolipin (2-16:1, 3-18:0, 4-16:1) <-> 1-acylglycerophosphocholine (18:0) + cardiolipin (1-18:1, 2-16:1, 3-18:0, 4-16:1)  (mitochondrial membrane)
   Genes: A0A1D8PIG7
   Evidence: PMID 22345606

693. MLCL (2-16:1, 3-18:1, 4-16:1):PC (1-18:0, 2-16:1) acyltransferase, mitochondrial membrane (r_2646), EC 2.3.1.23
   phosphatidylcholine (1-18:0, 2-16:1) + monolysocardiolipin (2-16:1, 3-18:1, 4-16:1) <-> 1-acylglycerophosphocholine (18:0) + cardiolipin (1-16:1, 2-16:1, 3-18:1, 4-16:1)  (mitochondrial membrane)
   Genes: A0A1D8PIG7
   Evidence: PMID 22345606

694. MLCL (2-16:1, 3-18:1, 4-16:1):PC (1-18:0, 2-18:1) acyltransferase, mitochondrial membrane (r_2650), EC 2.3.1.23
   phosphatidylcholine (1-18:0, 2-18:1) + monolysocardiolipin (2-16:1, 3-18:1, 4-16:1) <-> 1-acylglycerophosphocholine (18:0) + cardiolipin (1-18:1, 2-16:1, 3-18:1, 4-16:1)  (mitochondrial membrane)
   Genes: A0A1D8PIG7
   Evidence: PMID 22345606

695. MLCL (2-16:1, 3-16:0, 4-18:1):PC (1-18:0, 2-16:1) acyltransferase, mitochondrial membrane (r_2654), EC 2.3.1.23
   phosphatidylcholine (1-18:0, 2-16:1) + monolysocardiolipin (2-16:1, 3-16:0, 4-18:1) <-> 1-acylglycerophosphocholine (18:0) + cardiolipin (1-16:1, 2-16:1, 3-16:0, 4-18:1)  (mitochondrial membrane)
   Genes: A0A1D8PIG7
   Evidence: PMID 22345606

696. MLCL (2-16:1, 3-16:0, 4-18:1):PC (1-18:0, 2-18:1) acyltransferase, mitochondrial membrane (r_2658), EC 2.3.1.23
   phosphatidylcholine (1-18:0, 2-18:1) + monolysocardiolipin (2-16:1, 3-16:0, 4-18:1) <-> 1-acylglycerophosphocholine (18:0) + cardiolipin (1-18:1, 2-16:1, 3-16:0, 4-18:1)  (mitochondrial membrane)
   Genes: A0A1D8PIG7
   Evidence: PMID 22345606

697. MLCL (2-16:1, 3-16:1, 4-18:1):PC (1-18:0, 2-16:1) acyltransferase, mitochondrial membrane (r_2662), EC 2.3.1.23
   phosphatidylcholine (1-18:0, 2-16:1) + monolysocardiolipin (2-16:1, 3-16:1, 4-18:1) <-> 1-acylglycerophosphocholine (18:0) + cardiolipin (1-16:1, 2-16:1, 3-16:1, 4-18:1)  (mitochondrial membrane)
   Genes: A0A1D8PIG7
   Evidence: PMID 22345606

698. MLCL (2-16:1, 3-16:1, 4-18:1):PC (1-18:0, 2-18:1) acyltransferase, mitochondrial membrane (r_2666), EC 2.3.1.23
   phosphatidylcholine (1-18:0, 2-18:1) + monolysocardiolipin (2-16:1, 3-16:1, 4-18:1) <-> 1-acylglycerophosphocholine (18:0) + cardiolipin (1-18:1, 2-16:1, 3-16:1, 4-18:1)  (mitochondrial membrane)
   Genes: A0A1D8PIG7
   Evidence: PMID 22345606

699. MLCL (2-18:1, 3-16:0, 4-16:1):PC (1-18:0, 2-16:1) acyltransferase, mitochondrial membrane (r_2670), EC 2.3.1.23
   phosphatidylcholine (1-18:0, 2-16:1) + monolysocardiolipin (2-18:1, 3-16:0, 4-16:1) <-> 1-acylglycerophosphocholine (18:0) + cardiolipin (1-16:1, 2-18:1, 3-16:0, 4-16:1)  (mitochondrial membrane)
   Genes: A0A1D8PIG7
   Evidence: PMID 22345606

700. MLCL (2-18:1, 3-16:0, 4-16:1):PC (1-18:0, 2-18:1) acyltransferase, mitochondrial membrane (r_2674), EC 2.3.1.23
   phosphatidylcholine (1-18:0, 2-18:1) + monolysocardiolipin (2-18:1, 3-16:0, 4-16:1) <-> 1-acylglycerophosphocholine (18:0) + cardiolipin (1-18:1, 2-18:1, 3-16:0, 4-16:1)  (mitochondrial membrane)
   Genes: A0A1D8PIG7
   Evidence: PMID 22345606

701. MLCL (2-18:1, 3-16:1, 4-16:1):PC (1-18:0, 2-16:1) acyltransferase, mitochondrial membrane (r_2678), EC 2.3.1.23
   phosphatidylcholine (1-18:0, 2-16:1) + monolysocardiolipin (2-18:1, 3-16:1, 4-16:1) <-> 1-acylglycerophosphocholine (18:0) + cardiolipin (1-16:1, 2-18:1, 3-16:1, 4-16:1)  (mitochondrial membrane)
   Genes: A0A1D8PIG7
   Evidence: PMID 22345606

702. MLCL (2-18:1, 3-16:1, 4-16:1):PC (1-18:0, 2-18:1) acyltransferase, mitochondrial membrane (r_2682), EC 2.3.1.23
   phosphatidylcholine (1-18:0, 2-18:1) + monolysocardiolipin (2-18:1, 3-16:1, 4-16:1) <-> 1-acylglycerophosphocholine (18:0) + cardiolipin (1-18:1, 2-18:1, 3-16:1, 4-16:1)  (mitochondrial membrane)
   Genes: A0A1D8PIG7
   Evidence: PMID 22345606

703. MLCL (2-18:1, 3-18:0, 4-16:1):PC (1-18:0, 2-16:1) acyltransferase, mitochondrial membrane (r_2686), EC 2.3.1.23
   phosphatidylcholine (1-18:0, 2-16:1) + monolysocardiolipin (2-18:1, 3-18:0, 4-16:1) <-> 1-acylglycerophosphocholine (18:0) + cardiolipin (1-16:1, 2-18:1, 3-18:0, 4-16:1)  (mitochondrial membrane)
   Genes: A0A1D8PIG7
   Evidence: PMID 22345606

704. MLCL (2-18:1, 3-18:0, 4-16:1):PC (1-18:0, 2-18:1) acyltransferase, mitochondrial membrane (r_2690), EC 2.3.1.23
   phosphatidylcholine (1-18:0, 2-18:1) + monolysocardiolipin (2-18:1, 3-18:0, 4-16:1) <-> 1-acylglycerophosphocholine (18:0) + cardiolipin (1-18:1, 2-18:1, 3-18:0, 4-16:1)  (mitochondrial membrane)
   Genes: A0A1D8PIG7
   Evidence: PMID 22345606

705. MLCL (2-18:1, 3-18:1, 4-16:1):PC (1-18:0, 2-16:1) acyltransferase, mitochondrial membrane (r_2694), EC 2.3.1.23
   phosphatidylcholine (1-18:0, 2-16:1) + monolysocardiolipin (2-18:1, 3-18:1, 4-16:1) <-> 1-acylglycerophosphocholine (18:0) + cardiolipin (1-16:1, 2-18:1, 3-18:1, 4-16:1)  (mitochondrial membrane)
   Genes: A0A1D8PIG7
   Evidence: PMID 22345606

706. MLCL (2-18:1, 3-18:1, 4-16:1):PC (1-18:0, 2-18:1) acyltransferase, mitochondrial membrane (r_2698), EC 2.3.1.23
   phosphatidylcholine (1-18:0, 2-18:1) + monolysocardiolipin (2-18:1, 3-18:1, 4-16:1) <-> 1-acylglycerophosphocholine (18:0) + cardiolipin (1-18:1, 2-18:1, 3-18:1, 4-16:1)  (mitochondrial membrane)
   Genes: A0A1D8PIG7
   Evidence: PMID 22345606

707. MLCL (2-18:1, 3-16:0, 4-18:1):PC (1-18:0, 2-16:1) acyltransferase, mitochondrial membrane (r_2702), EC 2.3.1.23
   phosphatidylcholine (1-18:0, 2-16:1) + monolysocardiolipin (2-18:1, 3-16:0, 4-18:1) <-> 1-acylglycerophosphocholine (18:0) + cardiolipin (1-16:1, 2-18:1, 3-16:0, 4-18:1)  (mitochondrial membrane)
   Genes: A0A1D8PIG7
   Evidence: PMID 22345606

708. MLCL (2-18:1, 3-16:0, 4-18:1):PC (1-18:0, 2-18:1) acyltransferase, mitochondrial membrane (r_2706), EC 2.3.1.23
   phosphatidylcholine (1-18:0, 2-18:1) + monolysocardiolipin (2-18:1, 3-16:0, 4-18:1) <-> 1-acylglycerophosphocholine (18:0) + cardiolipin (1-18:1, 2-18:1, 3-16:0, 4-18:1)  (mitochondrial membrane)
   Genes: A0A1D8PIG7
   Evidence: PMID 22345606

709. MLCL (2-18:1, 3-16:1, 4-18:1):PC (1-18:0, 2-16:1) acyltransferase, mitochondrial membrane (r_2710), EC 2.3.1.23
   phosphatidylcholine (1-18:0, 2-16:1) + monolysocardiolipin (2-18:1, 3-16:1, 4-18:1) <-> 1-acylglycerophosphocholine (18:0) + cardiolipin (1-16:1, 2-18:1, 3-16:1, 4-18:1)  (mitochondrial membrane)
   Genes: A0A1D8PIG7
   Evidence: PMID 22345606

710. MLCL (2-18:1, 3-16:1, 4-18:1):PC (1-18:0, 2-18:1) acyltransferase, mitochondrial membrane (r_2714), EC 2.3.1.23
   phosphatidylcholine (1-18:0, 2-18:1) + monolysocardiolipin (2-18:1, 3-16:1, 4-18:1) <-> 1-acylglycerophosphocholine (18:0) + cardiolipin (1-18:1, 2-18:1, 3-16:1, 4-18:1)  (mitochondrial membrane)
   Genes: A0A1D8PIG7
   Evidence: PMID 22345606

711. MLCL (1-16:0, 2-16:1, 4-16:1):PC (1-18:0, 2-16:1) acyltransferase, mitochondrial membrane (r_2718), EC 2.3.1.23
   phosphatidylcholine (1-18:0, 2-16:1) + monolysocardiolipin (1-16:0, 2-16:1, 4-16:1) <-> 1-acylglycerophosphocholine (18:0) + cardiolipin (1-16:0, 2-16:1, 3-16:1, 4-16:1)  (mitochondrial membrane)
   Genes: A0A1D8PIG7
   Evidence: PMID 22345606

712. MLCL (1-16:0, 2-16:1, 4-16:1):PC (1-18:0, 2-18:1) acyltransferase, mitochondrial membrane (r_2722), EC 2.3.1.23
   phosphatidylcholine (1-18:0, 2-18:1) + monolysocardiolipin (1-16:0, 2-16:1, 4-16:1) <-> 1-acylglycerophosphocholine (18:0) + cardiolipin (1-16:0, 2-16:1, 3-18:1, 4-16:1)  (mitochondrial membrane)
   Genes: A0A1D8PIG7
   Evidence: PMID 22345606

713. MLCL (1-16:0, 2-16:1, 4-18:1):PC (1-18:0, 2-16:1) acyltransferase, mitochondrial membrane (r_2726), EC 2.3.1.23
   phosphatidylcholine (1-18:0, 2-16:1) + monolysocardiolipin (1-16:0, 2-16:1, 4-18:1) <-> 1-acylglycerophosphocholine (18:0) + cardiolipin (1-16:0, 2-16:1, 3-16:1, 4-18:1)  (mitochondrial membrane)
   Genes: A0A1D8PIG7
   Evidence: PMID 22345606

714. MLCL (1-16:0, 2-16:1, 4-18:1):PC (1-18:0, 2-18:1) acyltransferase, mitochondrial membrane (r_2730), EC 2.3.1.23
   phosphatidylcholine (1-18:0, 2-18:1) + monolysocardiolipin (1-16:0, 2-16:1, 4-18:1) <-> 1-acylglycerophosphocholine (18:0) + cardiolipin (1-16:0, 2-16:1, 3-18:1, 4-18:1)  (mitochondrial membrane)
   Genes: A0A1D8PIG7
   Evidence: PMID 22345606

715. MLCL (1-16:1, 2-16:1, 4-16:1):PC (1-18:0, 2-18:1) acyltransferase, mitochondrial membrane (r_2738), EC 2.3.1.23
   phosphatidylcholine (1-18:0, 2-18:1) + monolysocardiolipin (1-16:1, 2-16:1, 4-16:1) <-> 1-acylglycerophosphocholine (18:0) + cardiolipin (1-16:1, 2-16:1, 3-18:1, 4-16:1)  (mitochondrial membrane)
   Genes: A0A1D8PIG7
   Evidence: PMID 22345606

716. MLCL (1-16:1, 2-16:1, 4-18:1):PC (1-18:0, 2-16:1) acyltransferase, mitochondrial membrane (r_2742), EC 2.3.1.23
   phosphatidylcholine (1-18:0, 2-16:1) + monolysocardiolipin (1-16:1, 2-16:1, 4-18:1) <-> 1-acylglycerophosphocholine (18:0) + cardiolipin (1-16:1, 2-16:1, 3-16:1, 4-18:1)  (mitochondrial membrane)
   Genes: A0A1D8PIG7
   Evidence: PMID 22345606

717. MLCL (1-16:1, 2-16:1, 4-18:1):PC (1-18:0, 2-18:1) acyltransferase, mitochondrial membrane (r_2746), EC 2.3.1.23
   phosphatidylcholine (1-18:0, 2-18:1) + monolysocardiolipin (1-16:1, 2-16:1, 4-18:1) <-> 1-acylglycerophosphocholine (18:0) + cardiolipin (1-16:1, 2-16:1, 3-18:1, 4-18:1)  (mitochondrial membrane)
   Genes: A0A1D8PIG7
   Evidence: PMID 22345606

718. MLCL (1-18:0, 2-16:1, 4-16:1):PC (1-18:0, 2-16:1) acyltransferase, mitochondrial membrane (r_2750), EC 2.3.1.23
   phosphatidylcholine (1-18:0, 2-16:1) + monolysocardiolipin (1-18:0, 2-16:1, 4-16:1) <-> 1-acylglycerophosphocholine (18:0) + cardiolipin (1-18:0, 2-16:1, 3-16:1, 4-16:1)  (mitochondrial membrane)
   Genes: A0A1D8PIG7
   Evidence: PMID 22345606

719. MLCL (1-18:0, 2-16:1, 4-16:1):PC (1-18:0, 2-18:1) acyltransferase, mitochondrial membrane (r_2754), EC 2.3.1.23
   phosphatidylcholine (1-18:0, 2-18:1) + monolysocardiolipin (1-18:0, 2-16:1, 4-16:1) <-> 1-acylglycerophosphocholine (18:0) + cardiolipin (1-18:0, 2-16:1, 3-18:1, 4-16:1)  (mitochondrial membrane)
   Genes: A0A1D8PIG7
   Evidence: PMID 22345606

720. MLCL (1-18:0, 2-16:1, 4-18:1):PC (1-18:0, 2-16:1) acyltransferase, mitochondrial membrane (r_2758), EC 2.3.1.23
   phosphatidylcholine (1-18:0, 2-16:1) + monolysocardiolipin (1-18:0, 2-16:1, 4-18:1) <-> 1-acylglycerophosphocholine (18:0) + cardiolipin (1-18:0, 2-16:1, 3-16:1, 4-18:1)  (mitochondrial membrane)
   Genes: A0A1D8PIG7
   Evidence: PMID 22345606

721. MLCL (1-18:0, 2-16:1, 4-18:1):PC (1-18:0, 2-18:1) acyltransferase, mitochondrial membrane (r_2762), EC 2.3.1.23
   phosphatidylcholine (1-18:0, 2-18:1) + monolysocardiolipin (1-18:0, 2-16:1, 4-18:1) <-> 1-acylglycerophosphocholine (18:0) + cardiolipin (1-18:0, 2-16:1, 3-18:1, 4-18:1)  (mitochondrial membrane)
   Genes: A0A1D8PIG7
   Evidence: PMID 22345606

722. MLCL (1-18:1, 2-16:1, 4-16:1):PC (1-18:0, 2-16:1) acyltransferase, mitochondrial membrane (r_2766), EC 2.3.1.23
   phosphatidylcholine (1-18:0, 2-16:1) + monolysocardiolipin (1-18:1, 2-16:1, 4-16:1) <-> 1-acylglycerophosphocholine (18:0) + cardiolipin (1-18:1, 2-16:1, 3-16:1, 4-16:1)  (mitochondrial membrane)
   Genes: A0A1D8PIG7
   Evidence: PMID 22345606

723. MLCL (1-18:1, 2-16:1, 4-16:1):PC (1-18:0, 2-18:1) acyltransferase, mitochondrial membrane (r_2770), EC 2.3.1.23
   phosphatidylcholine (1-18:0, 2-18:1) + monolysocardiolipin (1-18:1, 2-16:1, 4-16:1) <-> 1-acylglycerophosphocholine (18:0) + cardiolipin (1-18:1, 2-16:1, 3-18:1, 4-16:1)  (mitochondrial membrane)
   Genes: A0A1D8PIG7
   Evidence: PMID 22345606

724. MLCL (1-18:1, 2-16:1, 4-18:1):PC (1-18:0, 2-16:1) acyltransferase, mitochondrial membrane (r_2774), EC 2.3.1.23
   phosphatidylcholine (1-18:0, 2-16:1) + monolysocardiolipin (1-18:1, 2-16:1, 4-18:1) <-> 1-acylglycerophosphocholine (18:0) + cardiolipin (1-18:1, 2-16:1, 3-16:1, 4-18:1)  (mitochondrial membrane)
   Genes: A0A1D8PIG7
   Evidence: PMID 22345606

725. MLCL (1-18:1, 2-16:1, 4-18:1):PC (1-18:0, 2-18:1) acyltransferase, mitochondrial membrane (r_2778), EC 2.3.1.23
   phosphatidylcholine (1-18:0, 2-18:1) + monolysocardiolipin (1-18:1, 2-16:1, 4-18:1) <-> 1-acylglycerophosphocholine (18:0) + cardiolipin (1-18:1, 2-16:1, 3-18:1, 4-18:1)  (mitochondrial membrane)
   Genes: A0A1D8PIG7
   Evidence: PMID 22345606

726. MLCL (1-16:0, 2-18:1, 4-16:1):PC (1-18:0, 2-16:1) acyltransferase, mitochondrial membrane (r_2782), EC 2.3.1.23
   phosphatidylcholine (1-18:0, 2-16:1) + monolysocardiolipin (1-16:0, 2-18:1, 4-16:1) <-> 1-acylglycerophosphocholine (18:0) + cardiolipin (1-16:0, 2-18:1, 3-16:1, 4-16:1)  (mitochondrial membrane)
   Genes: A0A1D8PIG7
   Evidence: PMID 22345606

727. MLCL (1-16:0, 2-18:1, 4-16:1):PC (1-18:0, 2-18:1) acyltransferase, mitochondrial membrane (r_2786), EC 2.3.1.23
   phosphatidylcholine (1-18:0, 2-18:1) + monolysocardiolipin (1-16:0, 2-18:1, 4-16:1) <-> 1-acylglycerophosphocholine (18:0) + cardiolipin (1-16:0, 2-18:1, 3-18:1, 4-16:1)  (mitochondrial membrane)
   Genes: A0A1D8PIG7
   Evidence: PMID 22345606

728. MLCL (1-16:0, 2-18:1, 4-18:1):PC (1-18:0, 2-16:1) acyltransferase, mitochondrial membrane (r_2790), EC 2.3.1.23
   phosphatidylcholine (1-18:0, 2-16:1) + monolysocardiolipin (1-16:0, 2-18:1, 4-18:1) <-> 1-acylglycerophosphocholine (18:0) + cardiolipin (1-16:0, 2-18:1, 3-16:1, 4-18:1)  (mitochondrial membrane)
   Genes: A0A1D8PIG7
   Evidence: PMID 22345606

729. MLCL (1-16:0, 2-18:1, 4-18:1):PC (1-18:0, 2-18:1) acyltransferase, mitochondrial membrane (r_2794), EC 2.3.1.23
   phosphatidylcholine (1-18:0, 2-18:1) + monolysocardiolipin (1-16:0, 2-18:1, 4-18:1) <-> 1-acylglycerophosphocholine (18:0) + cardiolipin (1-16:0, 2-18:1, 3-18:1, 4-18:1)  (mitochondrial membrane)
   Genes: A0A1D8PIG7
   Evidence: PMID 22345606

730. MLCL (1-16:1, 2-18:1, 4-16:1):PC (1-18:0, 2-16:1) acyltransferase, mitochondrial membrane (r_2798), EC 2.3.1.23
   phosphatidylcholine (1-18:0, 2-16:1) + monolysocardiolipin (1-16:1, 2-18:1, 4-16:1) <-> 1-acylglycerophosphocholine (18:0) + cardiolipin (1-16:1, 2-18:1, 3-16:1, 4-16:1)  (mitochondrial membrane)
   Genes: A0A1D8PIG7
   Evidence: PMID 22345606

731. MLCL (1-16:1, 2-18:1, 4-16:1):PC (1-18:0, 2-18:1) acyltransferase, mitochondrial membrane (r_2802), EC 2.3.1.23
   phosphatidylcholine (1-18:0, 2-18:1) + monolysocardiolipin (1-16:1, 2-18:1, 4-16:1) <-> 1-acylglycerophosphocholine (18:0) + cardiolipin (1-16:1, 2-18:1, 3-18:1, 4-16:1)  (mitochondrial membrane)
   Genes: A0A1D8PIG7
   Evidence: PMID 22345606

732. MLCL (1-16:1, 2-18:1, 4-18:1):PC (1-18:0, 2-16:1) acyltransferase, mitochondrial membrane (r_2806), EC 2.3.1.23
   phosphatidylcholine (1-18:0, 2-16:1) + monolysocardiolipin (1-16:1, 2-18:1, 4-18:1) <-> 1-acylglycerophosphocholine (18:0) + cardiolipin (1-16:1, 2-18:1, 3-16:1, 4-18:1)  (mitochondrial membrane)
   Genes: A0A1D8PIG7
   Evidence: PMID 22345606

733. lysoPC acyltransferase (1-18:0, 2-16:1), mitochondrial membrane (r_2816)
   palmitoleoyl-CoA(4-) + 1-acylglycerophosphocholine (18:0) -> CoA + phosphatidylcholine (1-18:0, 2-16:1)  (mitochondrial membrane)

734. lysoPC acyltransferase (1-18:0, 2-18:1), mitochondrial membrane (r_2817)
   oleoyl-CoA + 1-acylglycerophosphocholine (18:0) -> CoA + phosphatidylcholine (1-18:0, 2-18:1)  (mitochondrial membrane)

735. CL (1-16:0, 2-18:1, 3-16:1, 4-18:1) phospholipase (1-position), mitochondrial membrane (r_2601), EC 3.5.1.-
   H2O + cardiolipin (1-16:0, 2-18:1, 3-16:1, 4-18:1) -> H+ + palmitate + monolysocardiolipin (2-18:1, 3-16:1, 4-18:1)  (mitochondrial membrane)
   Genes: A0A1D8PPD3
   Evidence: PMID 22345606

736. CL (1-16:0, 2-18:1, 3-18:1, 4-16:1) phospholipase (1-position), mitochondrial membrane (r_2599), EC 3.5.1.-
   H2O + cardiolipin (1-16:0, 2-18:1, 3-18:1, 4-16:1) -> H+ + palmitate + monolysocardiolipin (2-18:1, 3-18:1, 4-16:1)  (mitochondrial membrane)
   Genes: A0A1D8PPD3
   Evidence: PMID 22345606

737. CL (1-16:0, 2-18:1, 3-16:1, 4-16:1) phospholipase (1-position), mitochondrial membrane (r_2597), EC 3.5.1.-
   H2O + cardiolipin (1-16:0, 2-18:1, 3-16:1, 4-16:1) -> H+ + palmitate + monolysocardiolipin (2-18:1, 3-16:1, 4-16:1)  (mitochondrial membrane)
   Genes: A0A1D8PPD3
   Evidence: PMID 22345606

738. CL (1-18:0, 2-16:1, 3-16:1, 4-18:1) phospholipase (1-position), mitochondrial membrane (r_2595), EC 3.5.1.-
   H2O + cardiolipin (1-18:0, 2-16:1, 3-16:1, 4-18:1) -> H+ + stearate + monolysocardiolipin (2-16:1, 3-16:1, 4-18:1)  (mitochondrial membrane)
   Genes: A0A1D8PPD3
   Evidence: PMID 22345606

739. CL (1-18:0, 2-16:1, 3-18:1, 4-16:1) phospholipase (1-position), mitochondrial membrane (r_2593), EC 3.5.1.-
   H2O + cardiolipin (1-18:0, 2-16:1, 3-18:1, 4-16:1) -> H+ + stearate + monolysocardiolipin (2-16:1, 3-18:1, 4-16:1)  (mitochondrial membrane)
   Genes: A0A1D8PPD3
   Evidence: PMID 22345606

740. CL (1-18:0, 2-16:1, 3-16:1, 4-16:1) phospholipase (1-position), mitochondrial membrane (r_2591), EC 3.5.1.-
   H2O + cardiolipin (1-18:0, 2-16:1, 3-16:1, 4-16:1) -> H+ + stearate + monolysocardiolipin (2-16:1, 3-16:1, 4-16:1)  (mitochondrial membrane)
   Genes: A0A1D8PPD3
   Evidence: PMID 22345606

741. CL (1-16:0, 2-16:1, 3-16:1, 4-18:1) phospholipase (1-position), mitochondrial membrane (r_2589), EC 3.5.1.-
   H2O + cardiolipin (1-16:0, 2-16:1, 3-16:1, 4-18:1) -> H+ + palmitate + monolysocardiolipin (2-16:1, 3-16:1, 4-18:1)  (mitochondrial membrane)
   Genes: A0A1D8PPD3
   Evidence: PMID 22345606

742. CL (1-16:0, 2-16:1, 3-18:1, 4-16:1) phospholipase (1-position), mitochondrial membrane (r_2587), EC 3.5.1.-
   H2O + cardiolipin (1-16:0, 2-16:1, 3-18:1, 4-16:1) -> H+ + palmitate + monolysocardiolipin (2-16:1, 3-18:1, 4-16:1)  (mitochondrial membrane)
   Genes: A0A1D8PPD3
   Evidence: PMID 22345606

743. CL (1-16:0, 2-16:1, 3-16:1, 4-16:1) phospholipase (1-position), mitochondrial membrane (r_2585), EC 3.5.1.-
   H2O + cardiolipin (1-16:0, 2-16:1, 3-16:1, 4-16:1) -> H+ + palmitate + monolysocardiolipin (2-16:1, 3-16:1, 4-16:1)  (mitochondrial membrane)
   Genes: A0A1D8PPD3
   Evidence: PMID 22345606

744. CL (1-16:1, 2-18:1, 3-16:0, 4-18:1) phospholipase (3-position), mitochondrial membrane (r_2619), EC 3.5.1.-
   H2O + cardiolipin (1-16:1, 2-18:1, 3-16:0, 4-18:1) -> H+ + palmitate + monolysocardiolipin (1-16:1, 2-18:1, 4-18:1)  (mitochondrial membrane)
   Genes: A0A1D8PPD3
   Evidence: PMID 22345606

745. CL (1-16:1, 2-18:1, 3-18:0, 4-16:1) phospholipase (3-position), mitochondrial membrane (r_2618), EC 3.5.1.-
   H2O + cardiolipin (1-16:1, 2-18:1, 3-18:0, 4-16:1) -> H+ + stearate + monolysocardiolipin (1-16:1, 2-18:1, 4-16:1)  (mitochondrial membrane)
   Genes: A0A1D8PPD3
   Evidence: PMID 22345606

746. CL (1-16:1, 2-18:1, 3-16:0, 4-16:1) phospholipase (3-position), mitochondrial membrane (r_2617), EC 3.5.1.-
   H2O + cardiolipin (1-16:1, 2-18:1, 3-16:0, 4-16:1) -> H+ + palmitate + monolysocardiolipin (1-16:1, 2-18:1, 4-16:1)  (mitochondrial membrane)
   Genes: A0A1D8PPD3
   Evidence: PMID 22345606

747. CL (1-18:1, 2-16:1, 3-16:0, 4-18:1) phospholipase (3-position), mitochondrial membrane (r_2613), EC 3.5.1.-
   H2O + cardiolipin (1-18:1, 2-16:1, 3-16:0, 4-18:1) -> H+ + palmitate + monolysocardiolipin (1-18:1, 2-16:1, 4-18:1)  (mitochondrial membrane)
   Genes: A0A1D8PPD3
   Evidence: PMID 22345606

748. CL (1-16:1, 2-16:1, 3-16:0, 4-18:1) phospholipase (3-position), mitochondrial membrane (r_2607), EC 3.5.1.-
   H2O + cardiolipin (1-16:1, 2-16:1, 3-16:0, 4-18:1) -> H+ + palmitate + monolysocardiolipin (1-16:1, 2-16:1, 4-18:1)  (mitochondrial membrane)
   Genes: A0A1D8PPD3
   Evidence: PMID 22345606

749. CL (1-18:1, 2-16:1, 3-18:0, 4-16:1) phospholipase (3-position), mitochondrial membrane (r_2612), EC 3.5.1.-
   H2O + cardiolipin (1-18:1, 2-16:1, 3-18:0, 4-16:1) -> H+ + stearate + monolysocardiolipin (1-18:1, 2-16:1, 4-16:1)  (mitochondrial membrane)
   Genes: A0A1D8PPD3
   Evidence: PMID 22345606

750. CL (1-16:1, 2-16:1, 3-18:0, 4-16:1) phospholipase (3-position), mitochondrial membrane (r_2606), EC 3.5.1.-
   H2O + cardiolipin (1-16:1, 2-16:1, 3-18:0, 4-16:1) -> H+ + stearate + monolysocardiolipin (1-16:1, 2-16:1, 4-16:1)  (mitochondrial membrane)
   Genes: A0A1D8PPD3
   Evidence: PMID 22345606

751. CL (1-18:1, 2-16:1, 3-16:0, 4-16:1) phospholipase (3-position), mitochondrial membrane (r_2611), EC 3.5.1.-
   H2O + cardiolipin (1-18:1, 2-16:1, 3-16:0, 4-16:1) -> H+ + palmitate + monolysocardiolipin (1-18:1, 2-16:1, 4-16:1)  (mitochondrial membrane)
   Genes: A0A1D8PPD3
   Evidence: PMID 22345606

752. CL (1-16:1, 2-16:1, 3-16:0, 4-16:1) phospholipase (3-position), mitochondrial membrane (r_2605), EC 3.5.1.-
   H2O + cardiolipin (1-16:1, 2-16:1, 3-16:0, 4-16:1) -> H+ + palmitate + monolysocardiolipin (1-16:1, 2-16:1, 4-16:1)  (mitochondrial membrane)
   Genes: A0A1D8PPD3
   Evidence: PMID 22345606

753. CL (1-16:0, 2-16:1, 3-18:0, 4-16:1) phospholipase (1-position), mitochondrial membrane (r_2586), EC 3.5.1.-
   H2O + cardiolipin (1-16:0, 2-16:1, 3-18:0, 4-16:1) -> H+ + palmitate + monolysocardiolipin (2-16:1, 3-18:0, 4-16:1)  (mitochondrial membrane)
   Genes: A0A1D8PPD3
   Evidence: PMID 22345606

754. CL (1-16:0, 2-16:1, 3-16:0, 4-18:1) phospholipase (1-position), mitochondrial membrane (r_2588), EC 3.5.1.-
   H2O + cardiolipin (1-16:0, 2-16:1, 3-16:0, 4-18:1) -> H+ + palmitate + monolysocardiolipin (2-16:1, 3-16:0, 4-18:1)  (mitochondrial membrane)
   Genes: A0A1D8PPD3
   Evidence: PMID 22345606

755. CL (1-18:0, 2-16:1, 3-16:0, 4-16:1) phospholipase (1-position), mitochondrial membrane (r_2590), EC 3.5.1.-
   H2O + cardiolipin (1-18:0, 2-16:1, 3-16:0, 4-16:1) -> H+ + stearate + monolysocardiolipin (2-16:1, 3-16:0, 4-16:1)  (mitochondrial membrane)
   Genes: A0A1D8PPD3
   Evidence: PMID 22345606